A KEGG organism pathway
Organism: Kryptolebias marmoratus (mangrove rivulus) (Eukaryotes > Animals > Fishes > other Teleostei)
Derived from the reference map by orthology, which does not show that the pathway is active here.

Reaction sequence 1 (genes listed for only part of it)
1. UDP-N-acetyl-alpha-D-glucosamine => N-Acetyl-D-mannosamine. UDP-N-acetyl-alpha-D-glucosamine + H2O <=> N-Acetyl-D-mannosamine + UDP (R00414, EC 3.2.1.183). Catalysed by bifunctional UDP-N-acetylglucosamine 2-epimerase / N-acetylmannosamine kinase: gne (108241497).
2. N-Acetyl-D-mannosamine => N-Acetyl-D-mannosamine 6-phosphate. ATP + N-Acetyl-D-mannosamine <=> ADP + N-Acetyl-D-mannosamine 6-phosphate (R02705, EC 2.7.1.60). Catalysed by bifunctional UDP-N-acetylglucosamine 2-epimerase / N-acetylmannosamine kinase: gne.
3. N-Acetyl-D-mannosamine 6-phosphate => N-Acetylneuraminate 9-phosphate. N-Acetylneuraminate 9-phosphate + Orthophosphate <=> N-Acetyl-D-mannosamine 6-phosphate + Phosphoenolpyruvate + H2O (R04435, EC 2.5.1.56, 2.5.1.57). Catalysed by sialic acid synthase: 108241432, 108241509.
4. N-Acetylneuraminate 9-phosphate => N-Acetylneuraminate. N-Acetylneuraminate 9-phosphate + H2O <=> N-Acetylneuraminate + Orthophosphate (R01805, EC 3.1.3.29). Catalysed by N-acylneuraminate-9-phosphatase: 108247169.
5. N-Acetylneuraminate <=> CMP-N-acetylneuraminate. CTP + N-Acetylneuraminate <=> Diphosphate + CMP-N-acetylneuraminate (R01117, EC 2.7.7.43). Catalysed by N-acylneuraminate/3-deoxy-D-glycero-D-galacto-nononate cytidylyltransferase: 108228449, 108250897.
6. CMP-N-acetylneuraminate <=> CMP-N-glycoloylneuraminate. Reaction R01115. No gene is listed for this step.

Reaction sequence 2
1. D-Fructose 6-phosphate => D-Glucosamine 6-phosphate. L-Glutamine + D-Fructose 6-phosphate <=> L-Glutamate + D-Glucosamine 6-phosphate (R00768, EC 2.6.1.16). Catalysed by glutamine---fructose-6-phosphate transaminase (isomerizing): 108236561, gfpt2 (108240504).
2. D-Glucosamine 6-phosphate => N-Acetyl-D-glucosamine 6-phosphate. Acetyl-CoA + D-Glucosamine 6-phosphate <=> CoA + N-Acetyl-D-glucosamine 6-phosphate (R02058, EC 2.3.1.4). Catalysed by glucosamine-phosphate N-acetyltransferase: gnpnat1 (108237423).
3. N-Acetyl-D-glucosamine 6-phosphate <=> N-Acetyl-alpha-D-glucosamine 1-phosphate (R08193, EC 5.4.2.3). Catalysed by phosphoacetylglucosamine mutase: pgm3 (108247663).
4. N-Acetyl-alpha-D-glucosamine 1-phosphate => UDP-N-acetyl-alpha-D-glucosamine. UTP + N-Acetyl-alpha-D-glucosamine 1-phosphate <=> Diphosphate + UDP-N-acetyl-alpha-D-glucosamine (R00416, EC 2.7.7.23). Catalysed by UDP-N-acetylglucosamine/UDP-N-acetylgalactosamine diphosphorylase: uap1l1 (108228972), uap1 (108230854).

Reaction sequence 3
1. alpha-D-Glucose => alpha-D-Glucose 6-phosphate. ATP + alpha-D-Glucose <=> ADP + alpha-D-Glucose 6-phosphate (R01786, EC 2.7.1.1, 2.7.1.2). Catalysed by hexokinase: 108228271, 108228305, hk2 (108235004), hk1 (108237405), 108237421, 108245317; glucokinase: gck (108233647).
2. alpha-D-Glucose 6-phosphate => D-Glucose 1-phosphate. D-Glucose 1-phosphate <=> alpha-D-Glucose 6-phosphate (R00959, EC 5.4.2.2). Catalysed by phosphoglucomutase: 108238311, pgm1 (108238451); phosphoglucomutase / phosphopentomutase: pgm2 (108231806).
3. D-Glucose 1-phosphate => UDP-glucose. UTP + D-Glucose 1-phosphate <=> Diphosphate + UDP-glucose (R00289, EC 2.7.7.9). Catalysed by UTP--glucose-1-phosphate uridylyltransferase: ugp2b (108245623), 108247106.

Reaction sequence 4
1. D-Mannose => D-Mannose 6-phosphate. ATP + D-Mannose <=> ADP + D-Mannose 6-phosphate (R01326, EC 2.7.1.1). Catalysed by hexokinase: 108228271, 108228305, hk2, hk1, 108237421, 108245317.
2. D-Mannose 6-phosphate <=> D-Mannose 1-phosphate (R01818, EC 5.4.2.8). Catalysed by phosphomannomutase: pmm2 (108228264), pmm1 (108236210).
3. D-Mannose 1-phosphate => GDP-mannose. GTP + D-Mannose 1-phosphate <=> Diphosphate + GDP-mannose (R00885, EC 2.7.7.13). Catalysed by mannose-1-phosphate guanylyltransferase: gmppaa (108238499), gmppb (108244887).

Reaction sequence 5
1. alpha-D-Galactose => alpha-D-Galactose 1-phosphate. ATP + alpha-D-Galactose <=> ADP + alpha-D-Galactose 1-phosphate (R01092, EC 2.7.1.6). Catalysed by galactokinase: galk1 (108248855).
2. alpha-D-Galactose 1-phosphate => UDP-alpha-D-galactose. UDP-glucose + alpha-D-Galactose 1-phosphate <=> D-Glucose 1-phosphate + UDP-alpha-D-galactose (R00955, EC 2.7.7.12). Catalysed by UDPglucose--hexose-1-phosphate uridylyltransferase: galt (108232599).

Reaction sequence 6
1. GDP-mannose => GDP-4-dehydro-6-deoxy-D-mannose. GDP-mannose <=> GDP-4-dehydro-6-deoxy-D-mannose + H2O (R00888, EC 4.2.1.47). Catalysed by GDPmannose 4,6-dehydratase: gmds (108243556).
2. GDP-4-dehydro-6-deoxy-D-mannose => GDP-L-fucose. GDP-L-fucose + NADP+ <=> GDP-4-dehydro-6-deoxy-D-mannose + NADPH + H+ (R05692, EC 1.1.1.271). Catalysed by GDP-L-fucose synthase: 108243566.

Reaction sequence 7
1. L-Fucose => L-Fucose 1-phosphate. ATP + L-Fucose <=> ADP + L-Fucose 1-phosphate (R03161, EC 2.7.1.52). Catalysed by fucokinase: 108229648.
2. L-Fucose 1-phosphate => GDP-L-fucose. GTP + L-Fucose 1-phosphate <=> Diphosphate + GDP-L-fucose (R01951, EC 2.7.7.30). Catalysed by fucose-1-phosphate guanylyltransferase: fpgt (108230810).

Reaction sequence 8 (genes listed for only part of it)
1. UDP-glucose => UDP-glucuronate. UDP-glucose + H2O + 2 NAD+ <=> UDP-glucuronate + 2 NADH + 2 H+ (R00286, EC 1.1.1.22). Catalysed by UDPglucose 6-dehydrogenase: ugdh (108233291).
2. UDP-glucuronate => UDP-D-xylose. UDP-glucuronate <=> UDP-D-xylose + CO2 (R01384, EC 4.1.1.35). Catalysed by UDP-glucuronate decarboxylase: uxs1 (108232488).
3. UDP-D-xylose <=> UDP-L-arabinose. Reaction R01473. No gene is listed for this step.

Reaction sequence 9 (genes listed for only part of it)
1. myo-Inositol => D-Glucuronate. myo-Inositol + Oxygen <=> D-Glucuronate + H2O (R01184, EC 1.13.99.1). Catalysed by inositol oxygenase: miox (108230174).
2. D-Glucuronate => D-Glucuronate 1-phosphate. ATP + D-Glucuronate <=> ADP + D-Glucuronate 1-phosphate (R01476, EC 2.7.1.43). Catalysed by glucuronokinase: gkup (108246343).
3. D-Glucuronate 1-phosphate => UDP-glucuronate. Reaction R01381. No gene is listed for this step.

Further reactions
  dTDP-glucose => dTDP-4-oxo-6-deoxy-D-glucose. dTDP-glucose <=> dTDP-4-oxo-6-deoxy-D-glucose + H2O (R06513, EC 4.2.1.46). Catalysed by dTDP-glucose 4,6-dehydratase: 108244137.
  D-Fructose 6-phosphate <=> D-Mannose 6-phosphate. D-Mannose 6-phosphate <=> D-Fructose 6-phosphate (R00772, EC 5.3.1.8). Catalysed by mannose-6-phosphate isomerase: mpi (108245743).
  N-Acetyl-alpha-D-galactosamine 1-phosphate => UDP-N-acetyl-D-galactosamine. UTP + N-Acetyl-alpha-D-galactosamine 1-phosphate <=> Diphosphate + UDP-N-acetyl-D-galactosamine (R10183, EC 2.7.7.83). Catalysed by UDP-N-acetylglucosamine/UDP-N-acetylgalactosamine diphosphorylase: uap1l1, uap1.
  D-Mannose 6-phosphate => 3-Deoxy-D-glycero-D-galacto-non-2-ulopyranosonate 9-phosphate. Phosphoenolpyruvate + D-Mannose 6-phosphate + H2O <=> 3-Deoxy-D-glycero-D-galacto-non-2-ulopyranosonate 9-phosphate + Orthophosphate (R11439, EC 2.5.1.132). Catalysed by sialic acid synthase: 108241432, 108241509.
  3-Deoxy-D-glycero-D-galacto-non-2-ulopyranosonate => CMP-3-deoxy-D-glycero-D-galacto-non-2-ulopyranosonate. CTP + 3-Deoxy-D-glycero-D-galacto-non-2-ulopyranosonate <=> Diphosphate + CMP-3-deoxy-D-glycero-D-galacto-non-2-ulopyranosonate (R11441, EC 2.7.7.92). Catalysed by N-acylneuraminate/3-deoxy-D-glycero-D-galacto-nononate cytidylyltransferase: 108228449, 108250897.
  N-Acetyl-D-glucosamine => N-Acetyl-D-glucosamine 6-phosphate. ATP + N-Acetyl-D-glucosamine <=> ADP + N-Acetyl-D-glucosamine 6-phosphate (R01201, EC 2.7.1.59). Catalysed by N-acetylglucosamine kinase: nagk (108242894).
  UDP-glucose <=> UDP-alpha-D-galactose (R00291, EC 5.1.3.2). Catalysed by UDP-glucose 4-epimerase: gale (108233415).
  alpha-D-Glucose 6-phosphate <=> D-Fructose 6-phosphate (R13199, EC 5.3.1.9). Catalysed by glucose-6-phosphate isomerase: gpia (108228434), gpib (108243355).
  D-Fructose => D-Fructose 6-phosphate. ATP + D-Fructose <=> ADP + D-Fructose 6-phosphate (R00760, EC 2.7.1.1). Catalysed by hexokinase: 108228271, 108228305, hk2, hk1, 108237421, 108245317.
  D-Glucosamine => D-Glucosamine 6-phosphate. ATP + D-Glucosamine <=> ADP + D-Glucosamine 6-phosphate (R01961, EC 2.7.1.1). Catalysed by hexokinase: 108228271, 108228305, hk2, hk1, 108237421, 108245317.
  N-Acetyl-D-galactosamine => N-Acetyl-alpha-D-galactosamine 1-phosphate. N-Acetyl-D-galactosamine + ATP <=> N-Acetyl-alpha-D-galactosamine 1-phosphate + ADP (R08967, EC 2.7.1.157). Catalysed by N-acetylgalactosamine kinase: galk2 (108230033).

The pathway described above: Biosynthesis of nucleotide sugars - Kryptolebias marmoratus (mangrove rivulus)
KEGG pathway kmr01250
Class: Pathway map

Modules complete in this genome
  UDP-Glc biosynthesis, Glc => UDP-Glc (M00549)
  UDP-Gal biosynthesis, Gal => UDP-Gal (M00554)
  UDP-GlcNAc biosynthesis, eukaryotes, Fru-6P => UDP-GlcNAc (M00892)
  CMP-Neu5Ac/Neu5Gc biosynthesis, animals, UDP-GlcNAc => CMP-Neu5Ac => CMP-Neu5Gc (M00955)
  GDP-L-Fuc biosynthesis, GDP-Man => GDP-L-Fuc (M01016)
  UDP-GlcNAc biosynthesis, GlcNAc => UDP-GlcNAc (M01003)
  GDP-Man biosynthesis, Man => GDP-Man (M01015)
  GDP-L-Fuc biosynthesis, L-Fuc => GDP-L-Fuc (M01001)
  GDP-Man biosynthesis, Fru-6P => GDP-Man (M01000)
